Phospholipid Biosynthesis CL(10:0/16:1(11Z)/18:1(9Z)/26:1(9Z)) (PW756984)

Organism: Escherichia coli
Category: Metabolic

Summary:
Phospholipids are membrane components in E. coli. The major phospholipids of E. coli are phosphatidylethanolamine, phosphatidylglycerol and cardiolipin. All phospholipids contain sn-glycerol-3-phosphate esterified with fatty acids at the sn-1 and sn-2 positions. The reaction starts from a glycerone phosphate (dihydroxyacetone phosphate) produced in glycolysis. The glycerone phosphate is transformed to a sn-glycerol 3-phosphate (glycerol 3 phosphate) by NADPH driven glycerol-3-phosphate dehydrogenase. Sn-glycerol 3-phosphate is transformed to a 1-acyl-sn-glycerol 3-phosphate(1-oleyl-2-lyso-phosphatidate , 1-palmitoylglycerol 3-phosphate , 1-stearoyl-sn-glycerol 3-phosphate). This can be achieve by a sn-glycerol-3-phosphate 1-0-acyltransferase that interacts either with a long-chain acyl-CoA or with an acyl-[acp]. The 1-acyl-sn-glycerol 3-phosphate is transformed into a 1,2-diacyl-sn-glycerol 3-phosphate through a 1-acylglycerol-3-phosphate O-acyltransferase. This compound is then converted into a CPD-diacylglycerol through a CTP (phosphatidate cytididyltransferase. CPD-diacylglycerol can be transformed either to a L-1-phosphatidylserine or a L-1-phosphatidylglycerol-phosphate through a phosphatidylserine synthase or a phosphatidylglycerophosphate synthase respectively. The L-1-phosphatidylserine transforms into L-1-phosphatidylethanolamine through a phosphatidylserine decarboxylase, o the other hand L-1-phosphatidylglycerol-phosphate gets transformed into a L-1-phosphatidyl-glycerol through a phosphatidylglycerophosphatase. These 2 products combines produce a cardiolipin and a ethanolamine. The L-1 phosphatidyl-glycerol can also interact with cardiolipin synthase resulting in a glycerol and a cardiolipin.

References:
PMID 26443744